Path2Models BMID000000142034: Reactions with no subsystem (part 5 of 6)
Organism: Pseudomonas putida (strain W619)
876 reactions and 734 genes.

584. MNXR61630_i, EC 2.8.3.5
   3-oxo monocarboxylic acid + succinyl-CoA ⇌ 3-oxo-fatty acyl-CoA(4-) + succinate(2-)  (intracellular)
   Genes: MetaCyc_GHHJ_2477_MONOMER or MetaCyc_GHHJ_2478_MONOMER or MetaCyc_GHHJ_2641_MONOMER

585. MNXR64155_i, EC 2.8.3.5
   acetoacetate + succinyl-CoA ⇌ succinate(2-) + acetoacetyl-CoA  (intracellular)
   Genes: MetaCyc_GHHJ_2477_MONOMER or MetaCyc_GHHJ_2478_MONOMER or MetaCyc_GHHJ_2641_MONOMER

586. MNXR62144_i, EC 2.8.3.6
   succinate(2-) + 4-methyl-3-oxoadipyl-CoA ⇌ 4-methyl-3-oxoadipate + succinyl-CoA  (intracellular)
   Genes: MetaCyc_GHHJ_2640_MONOMER

587. MNXR61631_i, EC 2.8.3.6
   3-oxoadipate + succinyl-CoA ⇌ 3-oxoadipyl-CoA(5-) + succinate(2-)  (intracellular)
   Genes: MetaCyc_GHHJ_2640_MONOMER

588. MNXR63988_i, EC 1.17.4.-
   H2O + dGDP + an oxidized NrdH glutaredoxin-like protein ⇌ GDP(2-) + a reduced NrdH glutaredoxin-like protein  (intracellular)

589. MNXR63987_i, EC 1.17.4.-
   H2O + dADP + an oxidized NrdH glutaredoxin-like protein ⇌ ADP + a reduced NrdH glutaredoxin-like protein  (intracellular)

590. MNXR62119_i, EC 1.17.4.-
   CDP + an oxidized NrdH glutaredoxin-like protein ⇌ H2O + dCDP + a reduced NrdH glutaredoxin-like protein  (intracellular)

591. MNXR63986_i, EC 1.17.4.-
   UDP + a reduced NrdH glutaredoxin-like protein ⇌ H2O + dUDP + an oxidized NrdH glutaredoxin-like protein  (intracellular)

592. MNXR55552_i, EC 2.7.6.5
   H(+) + guanosine 3',5'-bis(diphosphate) + AMP ⇌ ATP + GDP(2-)  (intracellular)
   Genes: MetaCyc_GHHJ_171_MONOMER or MetaCyc_GHHJ_1234_MONOMER

593. Itaconate:CoA ligase (GDP-forming), EC 6.2.1.4
   H(+) + CoA + itaconate(2-) + GTP ⇌ itaconyl-CoA(5-) + GDP(2-) + phosphate  (intracellular)
   Genes: MetaCyc_GHHJ_3559_MONOMER

594. MNXR22325_i, EC 2.3.1.16
   CoA + 3,22-dioxochol-4-en-24-oyl-CoA ⇌ acetyl-CoA(4-) + 3-oxo-23,24-bisnorchol-4-en-22-oyl-CoA  (intracellular)
   Genes: MetaCyc_GHHJ_1028_MONOMER or MetaCyc_GHHJ_1692_MONOMER or MetaCyc_GHHJ_2673_MONOMER

595. MNXR2041_i, EC 6.2.1.2, 6.2.1.3
   diphosphate(3-) + AMP + octanoyl-CoA(4-) ⇌ CoA + ATP + octanoate  (intracellular)
   Genes: MetaCyc_GHHJ_2985_MONOMER or MetaCyc_GHHJ_3901_MONOMER or MetaCyc_GHHJ_3902_MONOMER or MetaCyc_GHHJ_4488_MONOMER

596. MNXR62640_i, EC 2.5.1.3
   2 H(+) + 2-Methyl-4-amino-5-hydroxymethylpyrimidine diphosphate + 2-(2-carboxy-4-methylthiazol-5-yl)ethyl phosphate ⇌ diphosphate(3-) + CO(2) + thiamine(1+) monophosphate(2-)  (intracellular)
   Genes: MetaCyc_GHHJ_639_MONOMER

597. MNXR11510_i, EC 6.3.4.6
   2 H(+) + urea-1-carboxylate + ADP + phosphate ⇌ urea + CO(2) + H2O + ATP  (intracellular)
   Genes: MetaCyc_GHHJ_2166_MONOMER

598. Deoxynucleoside triphosphate:DNA deoxynucleotidyltransferase, EC 2.7.7.31, 2.7.7.49, 2.7.7.7
   2'-deoxyribonucleoside triphosphate + DNA ⇌ diphosphate(3-) + DNA  (intracellular)
   Genes: MetaCyc_GHHJ_3649_MONOMER or MetaCyc_GHHJ_383_MONOMER or MetaCyc_GHHJ_2473_MONOMER or MetaCyc_GHHJ_2_MONOMER or MetaCyc_GHHJ_627_MONOMER or MetaCyc_GHHJ_1558_MONOMER or MetaCyc_GHHJ_1947_MONOMER or MetaCyc_GHHJ_2474_MONOMER or MetaCyc_GHHJ_2789_MONOMER or MetaCyc_GHHJ_3517_MONOMER or MetaCyc_GHHJ_3638_MONOMER or MetaCyc_GHHJ_4071_MONOMER or MetaCyc_GHHJ_4129_MONOMER or MetaCyc_GHHJ_4300_MONOMER or MetaCyc_GHHJ_5200_MONOMER

599. MNXR36914_i, EC 3.2.2.23
   DNA + 2,6-diamino-5-formamido-4-hydroxypyrimidine ⇌ a DNA containing ring-opened 7-methylguanine + H2O  (intracellular)
   Genes: MetaCyc_GHHJ_341_MONOMER

600. MNXR61655_i, EC 3.1.26.4
   H2O + a RNA-DNA hybrid ⇌ DNA + a nucleoside monophosphate  (intracellular)
   Genes: MetaCyc_GHHJ_3518_MONOMER or MetaCyc_GHHJ_4130_MONOMER

601. 5'-ribonucleotide phosphohydrolase, EC 3.1.3.31, 3.1.3.5
   H2O + a nucleoside monophosphate ⇌ ribonucleoside + phosphate  (intracellular)
   Genes: MetaCyc_GHHJ_2111_MONOMER

602. 3'-Ribonucleotide phosphohydrolase, EC 3.1.3.31, 3.1.3.6
   H2O + nucleoside 3'-phosphate ⇌ ribonucleoside + phosphate  (intracellular)
   Genes: MetaCyc_GHHJ_4117_MONOMER

603. MNXR61637_i, EC 3.1.11.6
   H2O + single-stranded DNA ⇌ a single-stranded oligodeoxyribonucleotide + a nucleoside monophosphate  (intracellular)
   Genes: MetaCyc_GHHJ_583_MONOMER or MetaCyc_GHHJ_4259_MONOMER

604. MNXR62054_i, EC 3.6.1.9
   H2O + a dinucleotide (nucleic acid) ⇌ 2 H(+) + 2 a nucleoside monophosphate  (intracellular)
   Genes: MetaCyc_GHHJ_1295_MONOMER

605. MNXR36946_i, EC 3.6.1.19
   H2O + ribonucleoside triphosphate ⇌ H(+) + diphosphate(3-) + a nucleoside monophosphate  (intracellular)
   Genes: MetaCyc_GHHJ_681_MONOMER or MetaCyc_GHHJ_1235_MONOMER

606. MNXR37948_i, EC 3.1.11.-
   DNA ⇌ a nucleoside monophosphate  (intracellular)
   Genes: MetaCyc_GHHJ_2473_MONOMER

607. MNXR36846_i, EC 3.1.11.2
   DNA ⇌ DNA + a nucleoside monophosphate  (intracellular)
   Genes: MetaCyc_GHHJ_2439_MONOMER

608. MNXR61640_i, EC 3.1.13.5
   a nucleoside monophosphate + polynucleotide ⇌ a tRNA precursor  (intracellular)
   Genes: MetaCyc_GHHJ_3957_MONOMER

609. MNXR61653_i, EC 3.1.26.11
   H2O + a tRNA precursor ⇌ mature tRNA + a single-stranded oligoribonucleotide  (intracellular)
   Genes: MetaCyc_GHHJ_1883_MONOMER

610. MNXR24844_i, EC 2.7.7.72
   ATP + a tRNA precursor + 2 CTP(3-) ⇌ 3 diphosphate(3-) + a tRNA containing a 3' CCA end  (intracellular)
   Genes: MetaCyc_GHHJ_4890_MONOMER or MetaCyc_GHHJ_4128_MONOMER

611. MNXR55353_i, EC 6.2.1.3
   diphosphate(3-) + (Z)-15-tetracosenoyl-CoA + AMP ⇌ CoA + ATP + nervonate  (intracellular)
   Genes: MetaCyc_GHHJ_2985_MONOMER or MetaCyc_GHHJ_3901_MONOMER or MetaCyc_GHHJ_3902_MONOMER or MetaCyc_GHHJ_4488_MONOMER

612. MNXR2015_i, EC 6.2.1.3
   diphosphate(3-) + AMP + linoleoyl-CoA(4-) ⇌ CoA + linoleate + ATP  (intracellular)
   Genes: MetaCyc_GHHJ_2985_MONOMER or MetaCyc_GHHJ_3901_MONOMER or MetaCyc_GHHJ_3902_MONOMER or MetaCyc_GHHJ_4488_MONOMER

613. RXN66-483
   a 2-methyl branched 2,3,4-saturated fatty acid: + CoA + ATP ⇌ a 2-methyl branched 2,3,4-saturated fatty acyl-CoA: + diphosphate(3-) + AMP  (intracellular)
   Genes: MetaCyc_GHHJ_2985_MONOMER or MetaCyc_GHHJ_3901_MONOMER or MetaCyc_GHHJ_3902_MONOMER or MetaCyc_GHHJ_4488_MONOMER

614. MNXR62726_i, EC 6.2.1.3
   diphosphate(3-) + AMP + eicosapentaenoyl-CoA ⇌ CoA + all-cis-5,8,11,14,17-icosapentaenoate + ATP  (intracellular)
   Genes: MetaCyc_GHHJ_2985_MONOMER or MetaCyc_GHHJ_3901_MONOMER or MetaCyc_GHHJ_3902_MONOMER or MetaCyc_GHHJ_4488_MONOMER

615. MNXR55347_i, EC 6.2.1.3
   diphosphate(3-) + AMP + α-linolenoyl-CoA ⇌ CoA + ATP + alpha-linolenate  (intracellular)
   Genes: MetaCyc_GHHJ_2985_MONOMER or MetaCyc_GHHJ_3901_MONOMER or MetaCyc_GHHJ_3902_MONOMER or MetaCyc_GHHJ_4488_MONOMER

616. MNXR1994_i, EC 6.2.1.3
   caprate + CoA + ATP ⇌ diphosphate(3-) + AMP + decanoyl-CoA  (intracellular)
   Genes: MetaCyc_GHHJ_2985_MONOMER or MetaCyc_GHHJ_3901_MONOMER or MetaCyc_GHHJ_3902_MONOMER or MetaCyc_GHHJ_4488_MONOMER

617. MNXR1984_i, EC 3.1.2.2, 3.1.2.20
   H2O + decanoyl-CoA ⇌ H(+) + caprate + CoA  (intracellular)

618. MNXR63860_i, EC 2.7.7.77
   H(+) + MoO2-molybdopterin cofactor + GTP ⇌ diphosphate(3-) + Mo(VI)-molybdopterin guanine dinucleotide  (intracellular)
   Genes: MetaCyc_GHHJ_2984_MONOMER

619. MNXR23630_i, EC 2.7.7.66
   diphosphate(3-) + a malonate decarboxylase holo-[acyl-carrier-protein] ⇌ a malonate decarboxylase apo-[acyl-carrier protein] + 2'-(5''-triphosphoribosyl)-3'-dephospho-CoA  (intracellular)
   Genes: MetaCyc_GHHJ_2922_MONOMER

620. ATP:3'-dephospho-CoA 5-triphosphoribosyltransferase, EC 2.7.8.25
   adenine + 2'-(5''-triphosphoribosyl)-3'-dephospho-CoA ⇌ ATP + 3'-dephospho-CoA(2-)  (intracellular)
   Genes: MetaCyc_GHHJ_2926_MONOMER

621. MNXR61616_i, EC 2.7.7.61
   2 H(+) + a citrate lyase apo-[acyl-carrier protein] + 2'-(5''-triphosphoribosyl)-3'-dephospho-CoA ⇌ diphosphate(3-) + a citrate lyase holo-[acyl-carrier protein]  (intracellular)

622. MNXR21418_i, EC 2.7.7.80
   a carboxy-adenylated small subunit of molybdopterin synthase + diphosphate(3-) ⇌ a small subunit of molybdopterin synthase + ATP  (intracellular)

623. MNXR63502_i, EC 2.7.7.75
   H(+) + ATP + molybdopterin(3-) ⇌ diphosphate(3-) + adenylyl-molybdopterin  (intracellular)

624. adenylyl-molybdopterin:molybdate molybdate transferase (AMP-forming), EC 2.10.1.1
   H(+) + molybdic acid + adenylyl-molybdopterin ⇌ 3 H(+) + AMP + H2O + MoO2-molybdopterin cofactor  (intracellular)
   Genes: MetaCyc_GHHJ_1679_MONOMER

625. CTP:N-acylneuraminate cytidylyltransferase, EC 2.7.7.43
   diphosphate(3-) + CMP-N-acyl-beta-neuraminate ⇌ N-acylneuraminate + CTP(3-)  (intracellular)
   Genes: MetaCyc_GHHJ_3761_MONOMER

626. MNXR63849_i, EC 2.7.7.43
   H(+) + diphosphate(3-) + CMP-N-acetyl-beta-neuraminate ⇌ CTP(3-) + N-acetylneuraminate  (intracellular)
   Genes: MetaCyc_GHHJ_3761_MONOMER

627. MNXR9881_i, EC 3.6.1.5
   2 H2O + CTP(3-) ⇌ H(+) + 2 H(+) + CMP + 2 phosphate  (intracellular)

628. MNXR63196_i, EC 6.3.4.19
   2 H(+) + diphosphate(3-) + AMP + a [tRNAIle2]-2-lysidine34 ⇌ a [tRNAIle2]-cytidine34 + ATP + L-lysinium(1+)  (intracellular)
   Genes: MetaCyc_GHHJ_4127_MONOMER

629. MNXR64146_i, EC 6.2.1.-
   diphosphate(3-) + AMP + a (R)-2-hydroxy straight chain 2,3,4-saturated fatty acyl CoA ⇌ CoA + ATP + a (R)-2-hydroxy straight chain 2,3,4-saturated fatty acid  (intracellular)

630. GTP:GTP guanylyltransferase, EC 2.7.7.65
   2 diphosphate(3-) + c-di-GMP(2-) ⇌ 2 GTP  (intracellular)
   Genes: MetaCyc_GHHJ_207_MONOMER or MetaCyc_GHHJ_774_MONOMER or MetaCyc_GHHJ_991_MONOMER or MetaCyc_GHHJ_1173_MONOMER or MetaCyc_GHHJ_1184_MONOMER or MetaCyc_GHHJ_1966_MONOMER or MetaCyc_GHHJ_2286_MONOMER or MetaCyc_GHHJ_2366_MONOMER or MetaCyc_GHHJ_2388_MONOMER or MetaCyc_GHHJ_2468_MONOMER or MetaCyc_GHHJ_2711_MONOMER or MetaCyc_GHHJ_2723_MONOMER or MetaCyc_GHHJ_2842_MONOMER or MetaCyc_GHHJ_2969_MONOMER or MetaCyc_GHHJ_3054_MONOMER or MetaCyc_GHHJ_3263_MONOMER or MetaCyc_GHHJ_3267_MONOMER or MetaCyc_GHHJ_4458_MONOMER or MetaCyc_GHHJ_4916_MONOMER or MetaCyc_GHHJ_5150_MONOMER or MetaCyc_GHHJ_5194_MONOMER

631. MNXR63392_i, EC 2.5.1.-
   Dimethylallyl diphosphate + 3-methyl-1-(2,4,6-trihydroxyphenyl)butan-1-one ⇌ H(+) + 4-prenylphlorisovalerophenone + diphosphate(3-)  (intracellular)
   Genes: MetaCyc_GHHJ_2732_MONOMER

632. MNXR63391_i, EC 2.5.1.-
   diphosphate(3-) + diprenylphlorisovalerophenone ⇌ 4-prenylphlorisovalerophenone + Dimethylallyl diphosphate  (intracellular)
   Genes: MetaCyc_GHHJ_2732_MONOMER

633. MNXR63394_i, EC 2.5.1.-
   diphosphate(3-) + diprenylphlorisobutyrophenone ⇌ 4-prenylphlorisobutyrophenone + Dimethylallyl diphosphate  (intracellular)
   Genes: MetaCyc_GHHJ_2732_MONOMER

634. MNXR63935_i, EC 2.5.1.75
   Dimethylallyl diphosphate + polynucleotide ⇌ diphosphate(3-) + a tRNA containing N6-dimethylallyladenosine  (intracellular)
   Genes: MetaCyc_GHHJ_4761_MONOMER

635. MNXR20434_i, EC 2.7.7.42
   ATP + a glutamine synthase ⇌ diphosphate(3-) + adenylyl-glutamine synthase  (intracellular)
   Genes: MetaCyc_GHHJ_4946_MONOMER

636. MNXR63945_i, EC 3.1.7.2
   H(+) + diphosphate(3-) + GTP ⇌ H(+) + guanosine 3'-diphosphate 5'-triphosphate + H2O  (intracellular)
   Genes: MetaCyc_GHHJ_171_MONOMER

637. MNXR20784_i, EC 6.3.4.5
   H(+) + canavaninosuccinate + diphosphate(3-) + AMP ⇌ O-ureidohomoserine + ATP + L-aspartate(1-)  (intracellular)
   Genes: MetaCyc_GHHJ_1129_MONOMER

638. MNXR23556_i, EC 2.1.3.-
   carbamoyl phosphate(2-) + L-canaline ⇌ O-ureidohomoserine + phosphate  (intracellular)
   Genes: MetaCyc_GHHJ_1120_MONOMER or MetaCyc_GHHJ_4286_MONOMER

639. MNXR20176_i, EC 6.3.4.15
   a biotinylated [BCCP monomer] + diphosphate(3-) + AMP ⇌ a [biotin-carboxyl-carrier protein monomer] + ATP + biotin  (intracellular)
   Genes: MetaCyc_GHHJ_4845_MONOMER

640. MNXR62071_i, EC 2.7.7.19
   ATP + messenger RNA ⇌ diphosphate(3-) + messenger RNA  (intracellular)
   Genes: MetaCyc_GHHJ_741_MONOMER

641. MNXR14612_i, EC 2.7.7.48, 2.7.7.6
   diphosphate(3-) + RNA ⇌ RNA + ribonucleoside triphosphate  (intracellular)
   Genes: MetaCyc_GHHJ_4799_MONOMER or MetaCyc_GHHJ_4830_MONOMER or MetaCyc_GHHJ_4831_MONOMER

642. MNXR17217_i, EC 2.7.7.56, 2.7.7.8
   RNA + ribonucleoside diphosphate ⇌ RNA + phosphate  (intracellular)
   Genes: MetaCyc_GHHJ_4890_MONOMER or MetaCyc_GHHJ_179_MONOMER or MetaCyc_GHHJ_730_MONOMER

643. MNXR61660_i, EC 3.1.27.1, 3.1.27.5
   RNA + H2O ⇌ a 3' phosphooligonucleotide + nucleoside 3'-phosphate  (intracellular)
   Genes: MetaCyc_GHHJ_1126_MONOMER or MetaCyc_GHHJ_1543_MONOMER or MetaCyc_GHHJ_4340_MONOMER or MetaCyc_GHHJ_2521_MONOMER

644. Nucleoside-2',3'-cyclic-phosphate 3'-nucleotidohydrolase, EC 3.1.4.16
   H2O + a nucleoside 2',3'-cyclic phosphate ⇌ H(+) + nucleoside 3'-phosphate  (intracellular)
   Genes: MetaCyc_GHHJ_4890_MONOMER

645. ATP:nucleoside-diphosphate phosphotransferase, EC 2.7.4.6
   H(+) + ATP + ribonucleoside diphosphate ⇌ ribonucleoside triphosphate + ADP  (intracellular)
   Genes: MetaCyc_GHHJ_4391_MONOMER

646. diphosphate phosphohydrolase, EC 3.6.1.1
   H(+) + 2 phosphate ⇌ diphosphate(3-) + H2O  (intracellular)
   Genes: MetaCyc_GHHJ_592_MONOMER

647. MNXR38002_i, EC 3.1.13.5
   a tRNA precursor with a short 3' extension ⇌ an uncharged tRNA + a nucleoside monophosphate  (intracellular)
   Genes: MetaCyc_GHHJ_3957_MONOMER

648. MNXR38000_i, EC 2.7.7.56
   ribonucleoside diphosphate + an uncharged tRNA ⇌ a tRNA precursor with a short 3' extension + phosphate  (intracellular)
   Genes: MetaCyc_GHHJ_4890_MONOMER or MetaCyc_GHHJ_179_MONOMER

649. MNXR19665_i, EC 3.1.26.5
   a tRNA precursor with a 5' extension and a short 3' extension ⇌ a single-stranded RNA + a tRNA precursor with a short 3' extension  (intracellular)
   Genes: MetaCyc_GHHJ_1126_MONOMER or MetaCyc_GHHJ_1543_MONOMER or MetaCyc_GHHJ_4340_MONOMER

650. MNXR24321_i, EC 3.1.26.12
   RNase E mRNA processing substrate ⇌ RNase E processing product mRNA + a single-stranded RNA  (intracellular)
   Genes: MetaCyc_GHHJ_1126_MONOMER or MetaCyc_GHHJ_1543_MONOMER or MetaCyc_GHHJ_4340_MONOMER

651. MNXR19661_i, EC 3.1.26.12
   RNase E degradation substrate mRNA ⇌ a single-stranded RNA  (intracellular)
   Genes: MetaCyc_GHHJ_1126_MONOMER or MetaCyc_GHHJ_1543_MONOMER or MetaCyc_GHHJ_4340_MONOMER

652. MNXR24322_i, EC 3.1.26.12
   5S rRNA + 2 a single-stranded RNA ⇌ 9S rRNA  (intracellular)
   Genes: MetaCyc_GHHJ_1126_MONOMER or MetaCyc_GHHJ_1543_MONOMER or MetaCyc_GHHJ_4340_MONOMER

653. MNXR24308_i, EC 3.1.26.5
   a tRNA precursor with a 5' extension ⇌ a single-stranded RNA + an uncharged tRNA  (intracellular)
   Genes: MetaCyc_GHHJ_1126_MONOMER or MetaCyc_GHHJ_1543_MONOMER or MetaCyc_GHHJ_4340_MONOMER

654. MNXR24323_i, EC 3.1.26.12
   RNase G degradation substrate mRNA ⇌ 2 a single-stranded RNA  (intracellular)
   Genes: MetaCyc_GHHJ_1126_MONOMER or MetaCyc_GHHJ_1543_MONOMER or MetaCyc_GHHJ_4340_MONOMER

655. MNXR19663_i, EC 3.1.26.3
   RNase III mRNA processing substrate ⇌ RNase III processing product mRNA + 2 a single-stranded RNA  (intracellular)
   Genes: MetaCyc_GHHJ_1126_MONOMER or MetaCyc_GHHJ_1543_MONOMER or MetaCyc_GHHJ_4340_MONOMER or MetaCyc_GHHJ_51_MONOMER or MetaCyc_GHHJ_873_MONOMER or MetaCyc_GHHJ_1085_MONOMER

656. MNXR38001_i, EC 3.1.13.5
   a tRNA precursor with a 5' extension and a short 3' extension ⇌ a tRNA precursor with a 5' extension + a nucleoside monophosphate  (intracellular)
   Genes: MetaCyc_GHHJ_3957_MONOMER

657. MNXR37999_i, EC 2.7.7.56
   ribonucleoside diphosphate + a tRNA precursor with a 5' extension ⇌ a tRNA precursor with a 5' extension and a short 3' extension + phosphate  (intracellular)
   Genes: MetaCyc_GHHJ_4890_MONOMER or MetaCyc_GHHJ_179_MONOMER

658. MNXR24313_i, EC 3.1.26.12
   a polycistronic tRNA precursor ⇌ a tRNA precursor with a 5' extension and a short 3' extension + a polycistronic tRNA precursor  (intracellular)
   Genes: MetaCyc_GHHJ_1126_MONOMER or MetaCyc_GHHJ_1543_MONOMER or MetaCyc_GHHJ_4340_MONOMER

659. MNXR37998_i, EC 3.1.13.1
   a tRNA precursor with a 5' extension and a long 3' trailer ⇌ a tRNA precursor with a 5' extension and a short 3' extension + a nucleoside monophosphate  (intracellular)
   Genes: MetaCyc_GHHJ_1126_MONOMER or MetaCyc_GHHJ_1543_MONOMER or MetaCyc_GHHJ_4340_MONOMER or MetaCyc_GHHJ_4744_MONOMER

660. MNXR61634_i, EC 3.1.11.1
   H2O + DNA ⇌ DNA + a nucleoside monophosphate  (intracellular)
   Genes: MetaCyc_GHHJ_1016_MONOMER

661. MNXR36848_i, EC 3.1.13.1
   a nucleoside monophosphate ⇌ RNase II degradation substrate mRNA  (intracellular)
   Genes: MetaCyc_GHHJ_1126_MONOMER or MetaCyc_GHHJ_1543_MONOMER or MetaCyc_GHHJ_4340_MONOMER or MetaCyc_GHHJ_4744_MONOMER

662. MNXR38004_i, EC 3.1.13.1
   a nucleoside monophosphate ⇌ mutated tRNA  (intracellular)
   Genes: MetaCyc_GHHJ_4744_MONOMER

663. MNXR37944_i, EC 3.1.13.1
   a tRNA precursor with a 5' extension and a long 3' trailer ⇌ a tRNA precursor with a 5' extension + a nucleoside monophosphate  (intracellular)
   Genes: MetaCyc_GHHJ_4744_MONOMER

664. MNXR61639_i, EC 3.1.13.3
   H2O + oligonucleotide ⇌ a nucleoside monophosphate  (intracellular)
   Genes: MetaCyc_GHHJ_4768_MONOMER

665. MNXR61738_i, EC 3.2.2.21
   DNA + an alkylated nucleobase ⇌ an alkylated DNA + H2O  (intracellular)
   Genes: MetaCyc_GHHJ_611_MONOMER or MetaCyc_GHHJ_4542_MONOMER

666. MNXR24306_i, EC 3.1.26.12
   a polycistronic tRNA precursor ⇌ a polycistronic tRNA precursor + a tRNA precursor with a 5' extension and a long 3' trailer  (intracellular)
   Genes: MetaCyc_GHHJ_1126_MONOMER or MetaCyc_GHHJ_1543_MONOMER or MetaCyc_GHHJ_4340_MONOMER

667. MNXR5103_i, EC 2.7.1.89
   H(+) + thiamine(1+) monophosphate(2-) + ADP ⇌ ATP + thiamine(1+)  (intracellular)

668. MNXR24226_i
   H(+) + NH4(+) ⇌ NH4(+)  (intracellular)

669. D-alanine:oxygen oxidoreductase (deaminating), EC 1.4.3.19, 1.4.3.3
   NH4(+) + hydrogen peroxide + pyruvate ⇌ D-alanine zwitterion + H2O + dioxygen  (intracellular)
   Genes: MetaCyc_GHHJ_4619_MONOMER

670. UDP-N-acetylmuramoyl-L-alanyl-D-glutamyl-6-carboxy-L-lysyl-D-alanyl-D-alanine carboxypeptidase, EC 3.4.17.8
   D-alanine zwitterion + UDP-N-acetylmuramoyl-L-alanyl-D-glutamyl-meso-2,6-diaminoheptanedioate-D-alanine(4-) ⇌ UDP-N-acetylmuramoyl-L-alanyl-D-glutamyl-6-carboxy-L-lysyl-D-alanyl-D-alanine + H2O  (intracellular)
   Genes: MetaCyc_GHHJ_1655_MONOMER

671. MNXR35070_i, EC 3.4.17.14
   D-alanine zwitterion + UDP-N-acetylmuramoyl-L-alanyl-γ-D-glutamyl-L-lysyl-D-alanine ⇌ UDP-N-acetylmuramoyl-L-alanyl-gamma-D-glutamyl-L-lysyl-D-alanyl-D-alanine(3-) + H2O  (intracellular)
   Genes: MetaCyc_GHHJ_1655_MONOMER

672. MNXR21182_i
   4 H2O + 2 a peptidoglycan dimer (mycobacteria) ⇌ H(+) + a peptidoglycan with D,D cross-links (mycobacteria) + 4 D-alanine zwitterion + ω, mono-trans,octa-cis-decaprenyl diphosphate  (intracellular)
   Genes: MetaCyc_GHHJ_756_MONOMER

673. MNXR21372_i, EC 2.4.1.-
   H(+) + ω, mono-trans,octa-cis-decaprenyl diphosphate + a peptidoglycan dimer (mycobacteria) ⇌ 2 N-acetylglucosamine--N-acetylmuramyl-(pentapeptide) pyrophosphoryl-decaprenol  (intracellular)
   Genes: MetaCyc_GHHJ_756_MONOMER

674. MNXR21181_i
   4 H2O + 2 a peptidoglycan dimer (mycobacteria) ⇌ H(+) + a peptidoglycan with L,D cross-links (mycobacteria) + 4 D-alanine zwitterion + ω, mono-trans,octa-cis-decaprenyl diphosphate  (intracellular)

675. MNXR62358_i, EC 3.4.16.4
   H(+) + a peptidoglycan with D,D cross-link (E. faecium) + 4 D-alanine zwitterion + Undecaprenyl diphosphate ⇌ 2 a peptidoglycan dimer (E. faeciums) + 3 H2O  (intracellular)
   Genes: MetaCyc_GHHJ_1655_MONOMER or MetaCyc_GHHJ_620_MONOMER

676. MNXR62357_i, EC 2.4.1.129
   H(+) + a peptidoglycan dimer (E. faeciums) + Undecaprenyl diphosphate ⇌ 2 N-acetylmuramoyl-L-alanyl-D-isoglutaminyl-N-(β-D-asparaginyl)-L-lysyl-D-alanyl-D-alanine-diphosphoundecaprenyl-N-acetylglucosamine  (intracellular)
   Genes: MetaCyc_GHHJ_382_MONOMER or MetaCyc_GHHJ_616_MONOMER or MetaCyc_GHHJ_756_MONOMER or MetaCyc_GHHJ_949_MONOMER or MetaCyc_GHHJ_3103_MONOMER

677. MNXR62348_i, EC 3.4.16.4
   a peptidoglycan dimer (meso-diaminopimelate containing) + 2 H2O ⇌ a peptidoglycan with D,D cross-links (meso-diaminopimelate containing) + 2 D-alanine zwitterion + Undecaprenyl diphosphate  (intracellular)
   Genes: MetaCyc_GHHJ_1655_MONOMER or MetaCyc_GHHJ_620_MONOMER

678. MNXR62278_i, EC 3.4.16.4
   H(+) + a peptidoglycan with D,D cross-link (S. aureus) + 4 D-alanine zwitterion + Undecaprenyl diphosphate ⇌ 2 a peptidoglycan dimer (S. aureus) + 3 H2O  (intracellular)
   Genes: MetaCyc_GHHJ_1655_MONOMER or MetaCyc_GHHJ_620_MONOMER

679. MNXR62347_i, EC 2.4.1.129
   H(+) + a peptidoglycan dimer (S. aureus) + Undecaprenyl diphosphate ⇌ 2 undecaprenyldiphospho-N-acetyl-(N-acetylglucosaminyl)muramoyl-L-alanyl-D-isoglutaminyl-(glycyl)5-L-lysyl-D-alanyl-D-alanine  (intracellular)
   Genes: MetaCyc_GHHJ_382_MONOMER or MetaCyc_GHHJ_616_MONOMER or MetaCyc_GHHJ_756_MONOMER or MetaCyc_GHHJ_949_MONOMER or MetaCyc_GHHJ_3103_MONOMER

680. MNXR19851_i, EC 3.4.16.4
   D-alanine zwitterion + a N-acetylglucosamine--N-acetylmuramyl-(tetrapeptide) pyrophosphoryl-undecaprenol ⇌ a lipid II + H2O  (intracellular)
   Genes: MetaCyc_GHHJ_1655_MONOMER or MetaCyc_GHHJ_620_MONOMER

681. MNXR61525_i, EC 2.4.1.129
   undecaprenyldiphosphonato-N-acetyl-(N-acetylglucosaminyl)muramoyl-L-alanyl-gamma-D-glutamyl-L-lysyl-D-alanyl-D-alanine + peptidoglycan ⇌ peptidoglycan + Undecaprenyl diphosphate  (intracellular)
   Genes: MetaCyc_GHHJ_382_MONOMER or MetaCyc_GHHJ_616_MONOMER or MetaCyc_GHHJ_756_MONOMER or MetaCyc_GHHJ_949_MONOMER or MetaCyc_GHHJ_3103_MONOMER

682. MNXR61806_i, EC 3.4.24.32, 3.5.1.28
   H2O + peptidoglycan ⇌ N-acetylmuramate + a peptide  (intracellular)
   Genes: MetaCyc_GHHJ_5193_MONOMER or MetaCyc_GHHJ_4763_MONOMER

683. MNXR61739_i, EC 3.4.11.1, 3.4.11.14, 3.4.11.16, 3.4.11.9, 3.4.16.5, 3.4.17.1, 3.4.17.18, 3.4.17.19
   H2O + a peptide ⇌ an L-amino acid + a peptide  (intracellular)
   Genes: MetaCyc_GHHJ_4299_MONOMER

684. MNXR61750_i, EC 3.4.13.19
   dipeptide ⇌ 2 an L-amino acid  (intracellular)
   Genes: MetaCyc_GHHJ_4982_MONOMER

685. MNXR61958_i, EC 2.3.2.2
   5-L-glutamyl amino acid + a peptide ⇌ a (5-L-glutamyl)-L-peptide + an L-amino acid  (intracellular)
   Genes: MetaCyc_GHHJ_787_MONOMER or MetaCyc_GHHJ_2206_MONOMER or MetaCyc_GHHJ_3097_MONOMER

686. MNXR61783_i, EC 3.4.21.83, 3.4.24.16, 3.4.24.70
   oligopeptide ⇌ a peptide  (intracellular)
   Genes: MetaCyc_GHHJ_114_MONOMER or MetaCyc_GHHJ_3256_MONOMER or MetaCyc_GHHJ_3947_MONOMER

687. MNXR61742_i, EC 3.4.11.15, 3.4.11.20, 3.4.11.21, 3.4.11.3, 3.4.11.6, 3.4.18.1, 3.4.21.-, 3.4.21.1, 3.4.21.10, 3.4.21.100, 3.4.21.102, 3.4.21.103, 3.4.21.106, 3.4.21.107, 3.4.21.108, 3.4.21.109, 3.4.21.112, 3.4.21.117, 3.4.21.118, 3.4.21.12, 3.4.21.19, 3.4.21.2, 3.4.21.20, 3.4.21.25, 3.4.21.26, 3.4.21.3, 3.4.21.34, 3.4.21.35, 3.4.21.36, 3.4.21.37, 3.4.21.39, 3.4.21.4, 3.4.21.48, 3.4.21.49, 3.4.21.50, 3.4.21.53, 3.4.21.57, 3.4.21.59, 3.4.21.61, 3.4.21.62, 3.4.21.63, 3.4.21.64, 3.4.21.65, 3.4.21.66, 3.4.21.67, 3.4.21.70, 3.4.21.71, 3.4.21.76, 3.4.21.78, 3.4.21.79, 3.4.21.80, 3.4.21.81, 3.4.21.82, 3.4.21.90, 3.4.21.91, 3.4.21.92, 3.4.21.93, 3.4.21.94, 3.4.21.96, 3.4.21.97, 3.4.21.99, 3.4.22.1, 3.4.22.10, 3.4.22.15, 3.4.22.16, 3.4.22.2, 3.4.22.25, 3.4.22.27, 3.4.22.3, 3.4.22.30, 3.4.22.31, 3.4.22.32, 3.4.22.33, 3.4.22.34, 3.4.22.35, 3.4.22.37, 3.4.22.38, 3.4.22.39, 3.4.22.41, 3.4.22.42, 3.4.22.43, 3.4.22.44, 3.4.22.46, 3.4.22.47, 3.4.22.48, 3.4.22.50, 3.4.22.51, 3.4.22.52, 3.4.22.6, 3.4.22.67, 3.4.22.7, 3.4.22.8, 3.4.23.1, 3.4.23.12, 3.4.23.16, 3.4.23.18, 3.4.23.19, 3.4.23.2, 3.4.23.20, 3.4.23.21, 3.4.23.22, 3.4.23.23, 3.4.23.24, 3.4.23.25, 3.4.23.26, 3.4.23.28, 3.4.23.29, 3.4.23.3, 3.4.23.30, 3.4.23.31, 3.4.23.32, 3.4.23.34, 3.4.23.40, 3.4.23.41, 3.4.23.42, 3.4.23.44, 3.4.23.47, 3.4.23.49, 3.4.23.5, 3.4.24.1, 3.4.24.11, 3.4.24.12, 3.4.24.15, 3.4.24.17, 3.4.24.18, 3.4.24.20, 3.4.24.21, 3.4.24.22, 3.4.24.23, 3.4.24.24, 3.4.24.25, 3.4.24.26, 3.4.24.27, 3.4.24.28, 3.4.24.29, 3.4.24.30, 3.4.24.31, 3.4.24.33, 3.4.24.34, 3.4.24.35, 3.4.24.36, 3.4.24.37, 3.4.24.38, 3.4.24.39, 3.4.24.40, 3.4.24.41, 3.4.24.42, 3.4.24.43, 3.4.24.44, 3.4.24.45, 3.4.24.46, 3.4.24.47, 3.4.24.48, 3.4.24.49, 3.4.24.50, 3.4.24.51, 3.4.24.52, 3.4.24.53, 3.4.24.54, 3.4.24.6, 3.4.24.60, 3.4.24.61, 3.4.24.62, 3.4.24.63, 3.4.24.65, 3.4.24.66, 3.4.24.67, 3.4.24.69, 3.4.24.72, 3.4.24.73, 3.4.24.74, 3.4.24.78, 3.4.24.81, 3.4.24.83, 3.4.24.85, 3.4.25.1, 5.3.4.1
   protein polypeptide chain ⇌ a peptide  (intracellular)
   Genes: MetaCyc_GHHJ_1092_MONOMER or MetaCyc_GHHJ_1787_MONOMER or MetaCyc_GHHJ_3256_MONOMER or MetaCyc_GHHJ_1785_MONOMER or MetaCyc_GHHJ_1301_MONOMER or MetaCyc_GHHJ_408_MONOMER or MetaCyc_GHHJ_1289_MONOMER or MetaCyc_GHHJ_1082_MONOMER

688. MNXR61744_i, EC 3.4.11.18
   H2O + a protein with N-terminal methionine ⇌ L-methionine zwitterion + a peptide  (intracellular)
   Genes: MetaCyc_GHHJ_1279_MONOMER or MetaCyc_GHHJ_4145_MONOMER

689. MNXR2930_i, EC 2.1.1.10
   H(+) + 2 L-methionine zwitterion ⇌ S-methyl-L-methionine zwitterion + homocysteine zwitterion  (intracellular)
   Genes: MetaCyc_GHHJ_812_MONOMER or MetaCyc_GHHJ_5216_MONOMER

690. MNXR63596_i, EC 1.8.4.11
   thioredoxin + a protein-L-methionine-(S)-S-oxide ⇌ thioredoxin disulfide + H2O + L-methionine zwitterion  (intracellular)
   Genes: MetaCyc_GHHJ_1504_MONOMER or MetaCyc_GHHJ_4950_MONOMER

691. MNXR64198_i
   thioredoxin ⇌ thioredoxin disulfide + 2 e(-)  (intracellular)

692. 2'-Deoxyribonucleoside diphosphate:oxidized-thioredoxin 2'-oxidoreductase, EC 1.17.4.1
   thioredoxin + ribonucleoside diphosphate ⇌ thioredoxin disulfide + H2O + 2'-deoxyribonucleoside diphosphate  (intracellular)
   Genes: MetaCyc_GHHJ_1208_MONOMER or MetaCyc_GHHJ_1209_MONOMER

693. MNXR63944_i, EC 2.8.1.-
   H(+) + thioredoxin disulfide + HSO(3)(-) + hydrogen sulfide ⇌ thioredoxin + trioxidosulfanidosulfate(1-)  (intracellular)
   Genes: MetaCyc_GHHJ_4886_MONOMER

694. MNXR61786_i, EC 3.4.21.89
   H2O + a peptide with a leader sequence ⇌ a leader sequence + a peptide  (intracellular)
   Genes: MetaCyc_GHHJ_1084_MONOMER

695. MNXR61809_i, EC 3.4.24.57
   H2O + a O-sialoglycoprotein ⇌ a peptide  (intracellular)
   Genes: MetaCyc_GHHJ_4894_MONOMER

696. MNXR61801_i, EC 3.4.23.43
   a cleaved type IV prepillin + a peptide ⇌ a type IV prepillin  (intracellular)
   Genes: MetaCyc_GHHJ_4604_MONOMER

697. MNXR61752_i, EC 3.4.14.1
   dipeptide ⇌ a peptide  (intracellular)
   Genes: MetaCyc_GHHJ_3488_MONOMER

698. MNXR61807_i, EC 3.4.24.-, 3.4.24.55, 3.4.24.76, 3.4.24.77
   H2O + protein polypeptide chain ⇌ a peptide  (intracellular)
   Genes: MetaCyc_GHHJ_3256_MONOMER

699. MNXR61699_i, EC 3.2.1.17
   H2O + peptidoglycan ⇌ N-acetyl-D-glucosamine + a peptidoglycan with cleaved N-acetyl-glucosamine  (intracellular)
   Genes: MetaCyc_GHHJ_1544_MONOMER or MetaCyc_GHHJ_4616_MONOMER

700. MNXR62645_i, EC 3.2.1.52
   H2O + beta-D-GlcpNAc-(1->4)-beta-D-GlcpNAc-(1->4)-beta-D-GlcpNAc ⇌ N-acetyl-D-glucosamine + N,N'-diacetylchitobiose  (intracellular)
   Genes: MetaCyc_GHHJ_1701_MONOMER

701. MNXR63920_i, EC 2.4.1.129
   H(+) + a peptidoglycan dimer (meso-diaminopimelate containing) + Undecaprenyl diphosphate ⇌ 2 N-acetylmuramoyl-L-alanyl-D-glutamyl-meso-2,6-diaminopimelyl-D-alanyl-D-alanine-diphosphoundecaprenyl-N-acetylglucosamine  (intracellular)
   Genes: MetaCyc_GHHJ_359_MONOMER or MetaCyc_GHHJ_382_MONOMER or MetaCyc_GHHJ_616_MONOMER or MetaCyc_GHHJ_756_MONOMER or MetaCyc_GHHJ_949_MONOMER or MetaCyc_GHHJ_3103_MONOMER

702. MNXR62355_i, EC 2.4.1.129
   H(+) + a peptidoglycan dimer (tetrapeptide) + Undecaprenyl diphosphate ⇌ 2 N-acetylmuramoyl-L-alanyl-D-isoglutaminyl-N-(β-D-asparaginyl)-L-lysyl-D-alanine-diphosphoundecaprenyl-N-acetylglucosamine  (intracellular)
   Genes: MetaCyc_GHHJ_382_MONOMER or MetaCyc_GHHJ_616_MONOMER or MetaCyc_GHHJ_756_MONOMER or MetaCyc_GHHJ_949_MONOMER or MetaCyc_GHHJ_3103_MONOMER

703. MNXR49244_i, EC 1.1.5.-
   pyruvate + an electron-transfer-related quinol ⇌ an electron-transfer-related quinone + (R)-lactate  (intracellular)

704. MNXR49865_i, EC 1.1.5.3
   glycerone phosphate + an electron-transfer-related quinol ⇌ an electron-transfer-related quinone + sn-glycerol 3-phosphate(2-)  (intracellular)
   Genes: MetaCyc_GHHJ_1114_MONOMER

705. MNXR63889_i
   H(+) + ADP + 3-(3-sn-phosphatidyl)-sn-glycerol 1-phosphate ⇌ ATP + sn-glycerol 3-phosphate(2-)  (intracellular)
   Genes: MetaCyc_GHHJ_1681_MONOMER

706. RXN-13805
   hexadecanedioyl-CoA: C37H60N7O19P3S + sn-glycerol 3-phosphate(2-) ⇌ CoA + 1-C16:0-DCA-2-LPA: C19H35O9P  (intracellular)
   Genes: MetaCyc_GHHJ_1550_MONOMER or MetaCyc_GHHJ_4893_MONOMER

707. MNXR55516_i, EC 1.1.5.3, 1.1.99.5
   Ubiquinone-8 + sn-glycerol 3-phosphate(2-) ⇌ ubiquinol-8 + glycerone phosphate  (intracellular)
   Genes: MetaCyc_GHHJ_1114_MONOMER

708. Phosphoenolpyruvate:glycerone phosphotransferase, EC 2.7.1.121
   pyruvate + glycerone phosphate ⇌ glycerone + phosphoenolpyruvate  (intracellular)
   Genes: MetaCyc_GHHJ_4693_MONOMER

709. MNXR61613_i, EC 2.7.3.9
   pyruvate + 3'-phospho-L-histidine ⇌ a [protein]-L-histidine + phosphoenolpyruvate  (intracellular)
   Genes: MetaCyc_GHHJ_321_MONOMER or MetaCyc_GHHJ_4463_MONOMER

710. MNXR19579_i, EC 2.7.13.3
   H(+) + a protein N-phospho-L-histidine + ADP ⇌ ATP + a [protein]-L-histidine  (intracellular)
   Genes: MetaCyc_GHHJ_1054_MONOMER or MetaCyc_GHHJ_1506_MONOMER or MetaCyc_GHHJ_1683_MONOMER or MetaCyc_GHHJ_2490_MONOMER or MetaCyc_GHHJ_4483_MONOMER or MetaCyc_GHHJ_5031_MONOMER or MetaCyc_GHHJ_1229_MONOMER or MetaCyc_GHHJ_3547_MONOMER